Organism: Saccharomyces cerevisiae
Category: Metabolic

Summary
The biosynthesis of cardiolipin (CL) begins in the endoplasmic reticulum. Glycerone phosphate interacts with an NADPH resulting in the release of NADP and glycerol 3-phosphate. Glycerol 3-phosphate reacts with glycerol-3-phosphate O-acyltransferase resulting in the release of 1-acyl-sn-glycerol 3-phosphate (lysophosphatidic acid or LysoPA). The resulting compound reacts with an acyl-CoA via lysophosphatidate acyltransferase, resulting in the release of a phosphatidic acid (PA or 1,2-diacyl-sn-glycerol 3-phosphate). Phosphatidic acid is transported to the mitochondrial outer membrane. Once in, it gets transported into the mitochondrial inner membrane. The phosphatidic acid reacts with cytidine triphosphate through a phosphatidate cytidyltransferase resulting in the release of a CDP-diacylglycerol (CDP-DG). The resulting compound reacts with a glycerol 3-phosphate through a CDP-diacylglycerol-glycerol-3-phosphate 3-phosphatidyltransferase resulting in the release of cytidine monophosphate and phosphatidylglycerophosphate (PGP). PGP reacts with phosphatidylglycerophosphatase GEP4 resulting in the release of phosphatidylglycerol (PG). PG reacts with a CDP-DG through a cardiolipin synthase resulting in the release of CL and cytidine monophosphate. Cardiolipin remodelling begins with the removal of an acyl chain to form 1-monolysocardiolipin (1-MLCL) via the lipase Cld1p. This is followed by the enzyme Taz1p transferring an acyl chain from a phospholipid (e.g. phosphatidylcholine) to reform cardiolipin.

Reactions
1. Hydrogen Ion + Glycerone phosphate + NADPH => NADP + Glycerol 3-phosphate
2. (2E)-Hexadecenoyl-CoA + Glycerol 3-phosphate => Coenzyme A + 1-palmitoylglycerol 3-phosphate; catalyst: Glycerol-3-phosphate O-acyltransferase (GPT2, SCT1)
3. Palmityl-CoA + 1-palmitoylglycerol 3-phosphate => Coenzyme A + PA(14:1(9Z)/16:0); catalyst: oleoyl-CoA: lysophosphatidate acyltransferase (LOA1, ALE1, TGL4, SLC1, TGL5)
4. Transport: PA(14:1(9Z)/16:0) [Mitochondrial Outer Membrane] => PA(14:1(9Z)/16:0) [Inner Membrane]; transporter: Ups1/Mdm35p heterodimer (UPS1, MDM35)
5. Transport: PA(14:1(9Z)/16:0) [Endoplasmic Reticulum] => PA(14:1(9Z)/16:0) [Mitochondrial Outer Membrane]; transporter: ERMES COMPLEX (MMM1, MDM12, MDM10, MDM34)
6. Cytidine triphosphate + Hydrogen Ion + PA(14:1(9Z)/16:0) => Pyrophosphate + CDP-DG(14:1(9Z)/16:0); catalyst: Phosphatidate cytidylyltransferase (CDS1, TAM41); EC 2.7.7.41
7. CDP-DG(14:1(9Z)/16:0) + Glycerol 3-phosphate => Cytidine monophosphate + PGP(14:1(9Z)/16:0) + Hydrogen Ion; catalyst: CDP-diacylglycerol--glycerol-3-phosphate 3-phosphatidyltransferase (PGS1); EC 2.7.8.5
8. Water + PGP(14:1(9Z)/16:0) => PG(14:1(9Z)/16:0) + Phosphate; catalyst: Phosphatidylglycerophosphatase GEP4, mitochondrial (GEP4); EC 3.1.3.27
9. PG(14:1(9Z)/16:0) + CDP-DG(16:1(9Z)/26:1(9Z)) => Cytidine monophosphate + CL(14:1(9Z)/16:0/16:1(9Z)/26:1(9Z)) + Hydrogen Ion; catalyst: Cardiolipin synthase (CMP-forming) (CRD1); EC 2.7.8.41
10. CL(14:1(9Z)/16:0/16:1(9Z)/26:1(9Z)) => CL(14:1(9Z)/16:0/16:1(9Z)/26:1(9Z)) (the change is not specified)
11. CL(14:1(9Z)/16:0/16:1(9Z)/26:1(9Z)) => 1-MLCL(0:0/14:1(9Z)/16:0/16:1(9Z)); catalyst: lipase Cldp1 (CENPK1137D_3078)
12. 1-MLCL(0:0/14:1(9Z)/16:0/16:1(9Z)) => 2-MLCL(14:1(9Z)/16:0/16:1(9Z)/0:0)
13. 2-MLCL(14:1(9Z)/16:0/16:1(9Z)/0:0) => 2-MLCL(14:1(9Z)/16:0/16:1(9Z)/0:0) (the change is not specified)
14. 2-MLCL(14:1(9Z)/16:0/16:1(9Z)/0:0) => CL(14:1(9Z)/16:0/16:1(9Z)/26:1(9Z)); catalyst: transacylase Taz1p (CENPK1137D_1833)

Proteins
Glycerol-3-phosphate O-acyltransferase 2 (GPT2, P36148); Glycerol-3-phosphate O-acyltransferase 1 (SCT1, P32784); acyl-CoA:lyso-phospholipid acyltransferase (ALE1, Q08548); Probable 1-acyl-sn-glycerol-3-phosphate acyltransferase (SLC1, P33333); Lipase 4 (TGL4, P36165); Lysophosphatidic acid:oleoyl-CoA acyltransferase 1 (LOA1, Q06508); Lipase 5 (TGL5, Q12043); CDP-diacylglycerol--glycerol-3-phosphate 3-phosphatidyltransferase (PGS1, P25578); Phosphatidate cytidylyltransferase, mitochondrial (TAM41, P53230); Phosphatidylglycerophosphatase GEP4, mitochondrial (GEP4, P38812); Protein UPS1, mitochondrial (UPS1, Q05776); Mitochondrial distribution and morphology protein 34 (MDM34, P53083); Phosphatidate cytidylyltransferase (CDS1, P38221); Mitochondrial distribution and morphology protein 35 (MDM35, O60200); Maintenance of mitochondrial morphology protein 1 (MMM1, P41800); Mitochondrial distribution and morphology protein 10 (MDM10, P18409); Mitochondrial distribution and morphology protein 12 (MDM12, Q92328); Cardiolipin synthase (CMP-forming) (CRD1, Q07560); lipase Cldp1 (CENPK1137D_3078, N1P9W4); transacylase Taz1p (CENPK1137D_1833, N1NWI7)

Metabolites
(2E)-Hexadecenoyl-CoA; 1-MLCL(0:0/14:1(9Z)/16:0/16:1(9Z)); 1-palmitoylglycerol 3-phosphate; 2-MLCL(14:1(9Z)/16:0/16:1(9Z)/0:0); CDP-DG(14:1(9Z)/16:0); CDP-DG(16:1(9Z)/26:1(9Z)); CL(14:1(9Z)/16:0/16:1(9Z)/26:1(9Z)); Coenzyme A; Cytidine monophosphate; Cytidine triphosphate; Glycerol 3-phosphate; Glycerone phosphate; Hydrogen Ion; NADP; NADPH; PA(14:1(9Z)/16:0); PG(14:1(9Z)/16:0); PGP(14:1(9Z)/16:0); Palmityl-CoA; Phosphate; Pyrophosphate; Water

Pathway: Cardiolipin Biosynthesis CL(14:1(9Z)/16:0/16:1(9Z)/26:1(9Z)) (SMP0010182, PW011040)